1496.3129.PATRIC.KEGGprot.bhi (csbl/cdifficile_diet_interactions): Vitamin B6 metabolism
Organism: an organism or community that the file does not name
10 reactions and 5 genes.
The model file names no subsystems; reactions are grouped by the subsystem or pathway that their identifiers have in BiGG, VMH, KEGG or MetaCyc, so a group may be only a fragment of its pathway.
Gene identifiers with a prefix, such as metz:METMT2_0748, appear to be sequence matches in KEGG and can belong to other species.

1. Pyridoxine:oxygen oxidoreductase (deaminating) (rxn01252_c), EC 1.1.3.12, 1.4.3.5
   Pyridoxol + O2 -> Pyridoxal + H2O2  (cytosol)
   Genes: metz:METMT2_0748

2. Rxnbwi-11.D (rxn38691_c), EC 2.7.1.35
   ATP + Pyridoxal <-> ADP + Pyridoxal phosphate + H+  (cytosol)
   Genes: cdf:CD630_13530

3. Pyridoxamine:oxygen oxidoreductase (deaminating) (rxn01251_c), EC 1.4.3.5
   PM + H2O + O2 -> NH3 + H2O2 + Pyridoxal  (cytosol)
   Genes: metz:METMT2_0748

4. 2.7.1.35 (Plastidal) (rxn38692_c), EC 2.7.1.-
   ATP + Pyridoxol <-> ADP + H+ + Pyridoxine phosphate  (cytosol)
   Genes: cdf:CD630_13530

5. 1.4.3.5 (Plastidal) (rxn38693_c)
   Pyridoxine phosphate + O2 -> Pyridoxal phosphate + H2O2  (cytosol)
   Genes: metz:METMT2_0748

6. 2.7.1.35 (Plastidal) (rxn38694_c)
   ATP + PM <-> ADP + H+ + Pyridoxamine phosphate  (cytosol)
   Genes: cdf:CD630_13530

7. 1.4.3.5 (Plastidal) (rxn31960_c)
   Pyridoxamine phosphate + H2O + O2 -> NH3 + Pyridoxal phosphate + H2O2  (cytosol)
   Genes: metz:METMT2_0748

8. O-Phospho-4-hydroxy-L-threonine phospho-lyase (adding water) (rxn03446_c), EC 4.2.3.1
   4-(Phosphonooxy)-threonine + H2O -> 4-Hydroxy-L-threonine + Phosphate  (cytosol)
   Genes: bcg:BCG9842_B3356 or cdc:CD196_1982

9. NAD-dependent threonine 4-phosphate dehydrogenase (rxn03951_c), EC 1.1.1.262
   NAD + 4-(Phosphonooxy)-threonine <-> 2-Amino-3-oxo-4-phosphonooxybutyrate + NADH + H+  (cytosol)
   Genes: rhj:HZY79_12550

10. rxn05116 (rxn05116_c)
   H+ + 2-Amino-3-oxo-4-phosphonooxybutyrate -> 3-Amino-2-oxopropyl phosphate + CO2  (cytosol)
   Genes: rhj:HZY79_12550

Genes: metz:METMT2_0748, cdf:CD630_13530, bcg:BCG9842_B3356, cdc:CD196_1982, rhj:HZY79_12550